# Amino sugar and nucleotide sugar metabolism - Streptococcus thermophilus S9
KEGG pathway sths00520
Organism: Streptococcus thermophilus S9 (Prokaryotes > Bacteria > Bacilli > Streptococcus)
Projected from a reference pathway through KEGG orthologs, so not all of it need apply to this organism.
Class: Metabolism > Glycan biosynthesis and metabolism

## UDP-MurNAc biosynthesis, Fru-6P => UDP-MurNAc (module M00995, complete in this genome)
1. D-Fructose 6-phosphate => D-Glucosamine 6-phosphate. L-Glutamine + D-Fructose 6-phosphate <=> L-Glutamate + D-Glucosamine 6-phosphate (R00768, EC 2.6.1.16). Catalysed by glutamine---fructose-6-phosphate transaminase (isomerizing): AVT04_00715.
2. D-Glucosamine 6-phosphate <=> alpha-D-Glucosamine 1-phosphate. alpha-D-Glucosamine 1-phosphate <=> D-Glucosamine 6-phosphate (R02060, EC 5.4.2.10). Catalysed by phosphoglucosamine mutase: glmM (AVT04_08600).
3. alpha-D-Glucosamine 1-phosphate => N-Acetyl-alpha-D-glucosamine 1-phosphate. Acetyl-CoA + alpha-D-Glucosamine 1-phosphate <=> CoA + N-Acetyl-alpha-D-glucosamine 1-phosphate (R05332, EC 2.3.1.157). Catalysed by bifunctional UDP-N-acetylglucosamine pyrophosphorylase / glucosamine-1-phosphate N-acetyltransferase: glmU (AVT04_02115).
4. N-Acetyl-alpha-D-glucosamine 1-phosphate => UDP-N-acetyl-alpha-D-glucosamine. UTP + N-Acetyl-alpha-D-glucosamine 1-phosphate <=> Diphosphate + UDP-N-acetyl-alpha-D-glucosamine (R00416, EC 2.7.7.23). Catalysed by bifunctional UDP-N-acetylglucosamine pyrophosphorylase / glucosamine-1-phosphate N-acetyltransferase: glmU.
5. UDP-N-acetyl-alpha-D-glucosamine => UDP-N-acetyl-3-(1-carboxyvinyl)-D-glucosamine. Phosphoenolpyruvate + UDP-N-acetyl-alpha-D-glucosamine <=> UDP-N-acetyl-3-(1-carboxyvinyl)-D-glucosamine + Orthophosphate (R00660, EC 2.5.1.7). Catalysed by UDP-N-acetylglucosamine 1-carboxyvinyltransferase: AVT04_00010, AVT04_07215, AVT04_09015.
6. UDP-N-acetyl-3-(1-carboxyvinyl)-D-glucosamine => UDP-N-acetylmuramate. UDP-N-acetylmuramate + NAD+ <=> UDP-N-acetyl-3-(1-carboxyvinyl)-D-glucosamine + NADH + H+ (R03191, EC 1.3.1.98). Catalysed by UDP-N-acetylmuramate dehydrogenase: murB (AVT04_07320). Alternatively: UDP-N-acetylmuramate + NADP+ <=> UDP-N-acetyl-3-(1-carboxyvinyl)-D-glucosamine + NADPH + H+ (R03192, EC 1.3.1.98). Catalysed by UDP-N-acetylmuramate dehydrogenase: murB.

## UDP-Glc biosynthesis, Glc => UDP-Glc (module M00549, complete in this genome)
1. alpha-D-Glucose => alpha-D-Glucose 6-phosphate. ATP + alpha-D-Glucose <=> ADP + alpha-D-Glucose 6-phosphate (R01786, EC 2.7.1.2). Catalysed by glucokinase: AVT04_01300.
2. alpha-D-Glucose 6-phosphate <=> D-Glucose 1-phosphate. D-Glucose 1-phosphate <=> alpha-D-Glucose 6-phosphate (R00959, EC 5.4.2.2). Catalysed by phosphoglucomutase: AVT04_01070.
3. D-Glucose 1-phosphate <=> UDP-glucose. UTP + D-Glucose 1-phosphate <=> Diphosphate + UDP-glucose (R00289, EC 2.7.7.9). Catalysed by UTP--glucose-1-phosphate uridylyltransferase: AVT04_05910.

## UDP-Gal biosynthesis, Gal => UDP-Gal (module M00554, complete in this genome)
1. alpha-D-Galactose => alpha-D-Galactose 1-phosphate. ATP + alpha-D-Galactose <=> ADP + alpha-D-Galactose 1-phosphate (R01092, EC 2.7.1.6). Catalysed by galactokinase: AVT04_07925.
2. alpha-D-Galactose 1-phosphate <=> UDP-alpha-D-galactose. UDP-glucose + alpha-D-Galactose 1-phosphate <=> D-Glucose 1-phosphate + UDP-alpha-D-galactose (R00955, EC 2.7.7.12). Catalysed by UDPglucose--hexose-1-phosphate uridylyltransferase: AVT04_07930.

## Further reactions
- D-Fructose 6-phosphate <=> D-Mannose 6-phosphate. D-Mannose 6-phosphate <=> D-Fructose 6-phosphate (R00772, EC 5.3.1.8). Catalysed by mannose-6-phosphate isomerase: AVT04_06410.
- UDP-glucose <=> UDP-alpha-D-galactose (R00291, EC 5.1.3.2). Catalysed by UDP-glucose 4-epimerase: AVT04_07935, AVT04_09005.
- D-Glucosamine 6-phosphate => D-Fructose 6-phosphate. D-Glucosamine 6-phosphate + H2O <=> D-Fructose 6-phosphate + Ammonia (R00765, EC 3.5.99.6). Catalysed by glucosamine-6-phosphate deaminase: AVT04_02220.
- N-Acetyl-D-glucosamine 6-phosphate => D-Glucosamine 6-phosphate. N-Acetyl-D-glucosamine 6-phosphate + H2O <=> D-Glucosamine 6-phosphate + Acetate (R02059, EC 3.5.1.25). Catalysed by N-acetylglucosamine-6-phosphate deacetylase: AVT04_02400.
- N-Acetyl-D-glucosamine => N-Acetyl-D-glucosamine 6-phosphate. Protein N(pi)-phospho-L-histidine + N-Acetyl-D-glucosamine <=> Protein histidine + N-Acetyl-D-glucosamine 6-phosphate (R05199, EC 2.7.1.193). Catalysed by sugar PTS system EIIA component: AVT04_03845.
- N-Acetylmuramate => N-Acetylmuramic acid 6-phosphate. N-Acetylmuramate + Protein N(pi)-phospho-L-histidine <=> N-Acetylmuramic acid 6-phosphate + Protein histidine (R08559, EC 2.7.1.192). Catalysed by sugar PTS system EIIA component: AVT04_03845.
- alpha-D-Glucose 6-phosphate <=> beta-D-Fructose 6-phosphate (R02740, EC 5.3.1.9). Catalysed by glucose-6-phosphate isomerase: pgi (AVT04_03835).
- alpha-D-Glucose 6-phosphate <=> D-Fructose 6-phosphate (R13199, EC 5.3.1.9). Catalysed by glucose-6-phosphate isomerase: pgi.
- D-Glucose 1-phosphate => dTDP-glucose. dTTP + D-Glucose 1-phosphate <=> Diphosphate + dTDP-glucose (R02328, EC 2.7.7.24). Catalysed by glucose-1-phosphate thymidylyltransferase: AVT04_08630.
- D-Mannose => D-Mannose 6-phosphate. Protein N(pi)-phospho-L-histidine + D-Mannose <=> Protein histidine + D-Mannose 6-phosphate (R02630, EC 2.7.1.191). Catalysed by mannose PTS system EIIAB component: AVT04_03230; mannose PTS system EIIC component: AVT04_03235; mannose PTS system EIID component: AVT04_03240.
- D-Fructose => D-Fructose 6-phosphate. ATP + D-Fructose <=> ADP + D-Fructose 6-phosphate (R00760, EC 2.7.1.4). Catalysed by fructokinase: AVT04_06405.
- D-Glucose => alpha-D-Glucose 6-phosphate. Protein N(pi)-phospho-L-histidine + D-Glucose <=> Protein histidine + alpha-D-Glucose 6-phosphate (R02738, EC 2.7.1.199). Catalysed by sugar PTS system EIIA component: AVT04_03845.

## Modules complete in this genome
- UDP-Glc biosynthesis, Glc => UDP-Glc (M00549)
- UDP-Gal biosynthesis, Gal => UDP-Gal (M00554)
- UDP-GlcNAc biosynthesis, prokaryotes, Fru-6P => UDP-GlcNAc (M00909)
- UDP-MurNAc biosynthesis, Fru-6P => UDP-MurNAc (M00995)
